One subsystem of SRR9219958.asm1 (Gibbons-Lab/2021_microbiome_course_data), a genome-scale metabolic model of an organism or community that the file does not name: 198 reactions and 128 genes (part 2 of 2).
The model file names no subsystems; reactions are grouped by the subsystem or pathway that their identifiers have in BiGG, VMH, KEGG or MetaCyc, so a group may be only a fragment of its pathway.

105. Maltohexaose transport via ABC system (periplasm)
   ATP [cytosol] + H2O [cytosol] + Maltohexaose [periplasm] -> ADP [cytosol] + H+ [cytosol] + Maltohexaose [cytosol] + Phosphate [cytosol]
   Genes: k141_12_44 and k141_17_1 and k141_75_109

106. Maltose transport via ABC system (periplasm), EC 3.6.3.19
   ATP [cytosol] + H2O [cytosol] + Maltose [periplasm] -> ADP [cytosol] + H+ [cytosol] + Maltose [cytosol] + Phosphate [cytosol]
   Genes: k141_12_44 and k141_17_1 and k141_75_109

107. Maltose transport via PEP:Pyr PTS (periplasm)
   Maltose [periplasm] + Phosphoenolpyruvate [cytosol] -> Maltose 6'-phosphate [cytosol] + Pyruvate [cytosol]
   Genes: (k141_43_54 and k141_55_54) or (k141_55_53 and k141_55_54) or (k141_165_63 and k141_55_53 and k141_55_54) or (k141_165_63 and k141_43_54 and k141_55_53 and k141_55_54)

108. Malate transport via proton symport (2 H) (periplasm)
   2 H+ [periplasm] + L-Malate [periplasm] -> 2 H+ [cytosol] + L-Malate [cytosol]
   Genes: k141_56_35

109. 2-O-alpha-mannosyl-D-glycerate transport via PEP:Pyr PTS (periplasm)
   2(alpha-D-Mannosyl)-D-glycerate [periplasm] + Phosphoenolpyruvate [cytosol] -> 2(alpha-D-Mannosyl-6-phosphate)-D-glycerate [cytosol] + Pyruvate [cytosol]
   Genes: k141_123_15 and k141_55_53 and k141_55_54

110. D-mannose transport via PEP:Pyr PTS (periplasm)
   D-Mannose [periplasm] + Phosphoenolpyruvate [cytosol] -> D-Mannose 6-phosphate [cytosol] + Pyruvate [cytosol]
   Genes: (k141_103_10 and k141_103_9 and k141_137_25 and k141_55_54) or (k141_103_10 and k141_103_9 and k141_137_25 and k141_55_53 and k141_55_54)

111. Manganese (Mn+2) transport in via proton symport (periplasm)
   H+ [periplasm] + Manganese [periplasm] -> H+ [cytosol] + Manganese [cytosol]
   Genes: k141_37_4 or k141_43_45 or (k141_177_13 and k141_37_2 and k141_37_3)

112. Nitrate transport via ABC system (periplasm), EC 3.6.3.26
   ATP [cytosol] + H2O [cytosol] + Nitrate [periplasm] -> ADP [cytosol] + H+ [cytosol] + Nitrate [cytosol] + Phosphate [cytosol]
   Genes: k141_75_116 or (k141_171_13 and k141_75_116)

113. Phosphatidate transport via ABC system (n-C12:0, periplasm)
   ATP [cytosol] + H2O [cytosol] + 1,2-didodecanoyl-sn-glycerol 3-phosphate [cytosol] -> ADP [cytosol] + H+ [cytosol] + 1,2-didodecanoyl-sn-glycerol 3-phosphate [periplasm] + Phosphate [cytosol]
   Genes: k141_165_27 or k141_17_4 or k141_43_48

114. Phosphatidate transport via ABC system (n-C14:0, periplasm)
   ATP [cytosol] + H2O [cytosol] + 1,2-ditetradecanoyl-sn-glycerol 3-phosphate [cytosol] -> ADP [cytosol] + H+ [cytosol] + 1,2-ditetradecanoyl-sn-glycerol 3-phosphate [periplasm] + Phosphate [cytosol]
   Genes: k141_165_27 or k141_43_48

115. Phosphatidate transport via ABC system (n-C14:1, periplasm)
   ATP [cytosol] + H2O [cytosol] + 1,2-ditetradec-7-enoyl-sn-glycerol 3-phosphate [cytosol] -> ADP [cytosol] + H+ [cytosol] + 1,2-ditetradec-7-enoyl-sn-glycerol 3-phosphate [periplasm] + Phosphate [cytosol]
   Genes: k141_165_27 or k141_43_48

116. Phosphatidate transport via ABC system (n-C16:0, periplasm)
   ATP [cytosol] + H2O [cytosol] + 1,2-dihexadecanoyl-sn-glycerol 3-phosphate [cytosol] -> ADP [cytosol] + H+ [cytosol] + 1,2-dihexadecanoyl-sn-glycerol 3-phosphate [periplasm] + Phosphate [cytosol]
   Genes: k141_165_27 or k141_17_4 or k141_43_48

117. Phosphatidate transport via ABC system (n-C16:1, periplasm)
   ATP [cytosol] + H2O [cytosol] + 1,2-dihexadec-9-enoyl-sn-glycerol 3-phosphate [cytosol] -> ADP [cytosol] + H+ [cytosol] + 1,2-dihexadec-9-enoyl-sn-glycerol 3-phosphate [periplasm] + Phosphate [cytosol]
   Genes: k141_165_27 or k141_17_4 or k141_43_48

118. Phosphatidate transport via ABC system (n-C18:0, periplasm)
   ATP [cytosol] + H2O [cytosol] + 1,2-dioctadecanoyl-sn-glycerol 3-phosphate [cytosol] -> ADP [cytosol] + H+ [cytosol] + 1,2-dioctadecanoyl-sn-glycerol 3-phosphate [periplasm] + Phosphate [cytosol]
   Genes: k141_165_27 or k141_17_4 or k141_43_48

119. Phosphatidate transport via ABC system (n-C18:1, periplasm)
   ATP [cytosol] + H2O [cytosol] + 1,2-dioctadec-11-enoyl-sn-glycerol 3-phosphate [cytosol] -> ADP [cytosol] + H+ [cytosol] + 1,2-dioctadec-11-enoyl-sn-glycerol 3-phosphate [periplasm] + Phosphate [cytosol]
   Genes: k141_165_27 or k141_17_4 or k141_43_48

120. Phosphatidylethanolamine transport via ABC system (n-C12:0, periplasm)
   ATP [cytosol] + H2O [cytosol] + Phosphatidylethanolamine (didodecanoyl, n-C12:0) [cytosol] -> ADP [cytosol] + H+ [cytosol] + Phosphatidylethanolamine (didodecanoyl, n-C12:0) [periplasm] + Phosphate [cytosol]
   Genes: k141_165_27 or k141_17_4 or k141_43_48

121. Phosphatidylethanolamine transport via ABC system (n-C14:1, periplasm)
   ATP [cytosol] + H2O [cytosol] + Phosphatidylethanolamine (ditetradec-7-enoyl, n-C14:1) [cytosol] -> ADP [cytosol] + H+ [cytosol] + Phosphatidylethanolamine (ditetradec-7-enoyl, n-C14:1) [periplasm] + Phosphate [cytosol]
   Genes: k141_165_27 or k141_17_4 or k141_43_48

122. Phosphatidylethanolamine transport via ABC system (n-C16:1, periplasm)
   ATP [cytosol] + H2O [cytosol] + Phosphatidylethanolamine (dihexadec-9enoyl, n-C16:1) [cytosol] -> ADP [cytosol] + H+ [cytosol] + Phosphatidylethanolamine (dihexadec-9enoyl, n-C16:1) [periplasm] + Phosphate [cytosol]
   Genes: k141_165_27 or k141_17_4 or k141_43_48

123. Phosphatidylglycerol transport via ABC system (n-C12:0, periplasm)
   ATP [cytosol] + H2O [cytosol] + Phosphatidylglycerol (didodecanoyl, n-C12:0) [cytosol] -> ADP [cytosol] + H+ [cytosol] + Phosphatidylglycerol (didodecanoyl, n-C12:0) [periplasm] + Phosphate [cytosol]
   Genes: k141_165_27 or k141_17_4 or k141_43_48

124. Phosphatidylglycerol transport via ABC system (n-C14:0, periplasm)
   ATP [cytosol] + H2O [cytosol] + Phosphatidylglycerol (ditetradecanoyl, n-C14:0) [cytosol] -> ADP [cytosol] + H+ [cytosol] + Phosphatidylglycerol (ditetradecanoyl, n-C14:0) [periplasm] + Phosphate [cytosol]
   Genes: k141_165_27 or k141_17_4 or k141_43_48

125. Phosphatidylglycerol transport via ABC system (n-C14:1, periplasm)
   ATP [cytosol] + H2O [cytosol] + Phosphatidylglycerol (ditetradec-7-enoyl, n-C14:1) [cytosol] -> ADP [cytosol] + H+ [cytosol] + Phosphatidylglycerol (ditetradec-7-enoyl, n-C14:1) [periplasm] + Phosphate [cytosol]
   Genes: k141_165_27 or k141_17_4 or k141_43_48

126. Phosphatidylglycerol transport via ABC system (n-C16:0, periplasm)
   ATP [cytosol] + H2O [cytosol] + Phosphatidylglycerol (dihexadecanoyl, n-C16:0) [cytosol] -> ADP [cytosol] + H+ [cytosol] + Phosphatidylglycerol (dihexadecanoyl, n-C16:0) [periplasm] + Phosphate [cytosol]
   Genes: k141_165_27 or k141_17_4 or k141_43_48

127. Phosphatidylglycerol transport via ABC system (n-C16:1, periplasm)
   ATP [cytosol] + H2O [cytosol] + Phosphatidylglycerol (dihexadec-9-enoyl, n-C16:1) [cytosol] -> ADP [cytosol] + H+ [cytosol] + Phosphatidylglycerol (dihexadec-9-enoyl, n-C16:1) [periplasm] + Phosphate [cytosol]
   Genes: k141_165_27 or k141_17_4 or k141_43_48

128. Phosphatidylglycerol transport via ABC system (n-C18:0, periplasm)
   ATP [cytosol] + H2O [cytosol] + Phosphatidylglycerol (dioctadecanoyl, n-C18:0) [cytosol] -> ADP [cytosol] + H+ [cytosol] + Phosphatidylglycerol (dioctadecanoyl, n-C18:0) [periplasm] + Phosphate [cytosol]
   Genes: k141_165_27 or k141_17_4 or k141_43_48

129. Phosphatidylglycerol transport via ABC system (n-C18:1, periplasm)
   ATP [cytosol] + H2O [cytosol] + Phosphatidylglycerol (dioctadec-11-enoyl, n-C18:1) [cytosol] -> ADP [cytosol] + H+ [cytosol] + Phosphatidylglycerol (dioctadec-11-enoyl, n-C18:1) [periplasm] + Phosphate [cytosol]
   Genes: k141_165_27 or k141_17_4 or k141_43_48

130. Phosphatidylglycerophosphate transport via ABC system (n-C12:0, periplasm)
   ATP [cytosol] + H2O [cytosol] + Phosphatidylglycerophosphate (didodecanoyl, n-C12:0) [cytosol] -> ADP [cytosol] + H+ [cytosol] + Phosphatidylglycerophosphate (didodecanoyl, n-C12:0) [periplasm] + Phosphate [cytosol]
   Genes: k141_165_27 or k141_17_4 or k141_43_48

131. Phosphatidylglycerophosphate transport via ABC system (n-C14:0, periplasm)
   ATP [cytosol] + H2O [cytosol] + Phosphatidylglycerophosphate (ditetradecanoyl, n-C14:0) [cytosol] -> ADP [cytosol] + H+ [cytosol] + Phosphatidylglycerophosphate (ditetradecanoyl, n-C14:0) [periplasm] + Phosphate [cytosol]
   Genes: k141_165_27 or k141_17_4 or k141_43_48

132. Phosphatidylglycerophosphate transport via ABC system (n-C14:1, periplasm)
   ATP [cytosol] + H2O [cytosol] + Phosphatidylglycerophosphate (ditetradec-7-enoyl, n-C14:1) [cytosol] -> ADP [cytosol] + H+ [cytosol] + Phosphatidylglycerophosphate (ditetradec-7-enoyl, n-C14:1) [periplasm] + Phosphate [cytosol]
   Genes: k141_165_27 or k141_17_4 or k141_43_48

133. Phosphatidylglycerophosphate transport via ABC system (n-C16:0, periplasm)
   ATP [cytosol] + H2O [cytosol] + Phosphatidylglycerophosphate (dihexadecanoyl, n-C16:0) [cytosol] -> ADP [cytosol] + H+ [cytosol] + Phosphatidylglycerophosphate (dihexadecanoyl, n-C16:0) [periplasm] + Phosphate [cytosol]
   Genes: k141_165_27 or k141_17_4 or k141_43_48

134. Phosphatidylglycerophosphate transport via ABC system (n-C16:1, periplasm)
   ATP [cytosol] + H2O [cytosol] + Phosphatidylglycerophosphate (dihexadec-9-enoyl, n-C16:1) [cytosol] -> ADP [cytosol] + H+ [cytosol] + Phosphatidylglycerophosphate (dihexadec-9-enoyl, n-C16:1) [periplasm] + Phosphate [cytosol]
   Genes: k141_165_27 or k141_17_4 or k141_43_48

135. Phosphatidylglycerophosphate transport via ABC system (n-C18:0, periplasm)
   ATP [cytosol] + H2O [cytosol] + Phosphatidylglycerophosphate (dioctadecanoyl, n-C18:0) [cytosol] -> ADP [cytosol] + H+ [cytosol] + Phosphatidylglycerophosphate (dioctadecanoyl, n-C18:0) [periplasm] + Phosphate [cytosol]
   Genes: k141_165_27 or k141_17_4 or k141_43_48

136. Phosphatidylglycerophosphate transport via ABC system (n-C18:1, periplasm)
   ATP [cytosol] + H2O [cytosol] + Phosphatidylglycerophosphate (dioctadec-11-enoyl, n-C18:1) [cytosol] -> ADP [cytosol] + H+ [cytosol] + Phosphatidylglycerophosphate (dioctadec-11-enoyl, n-C18:1) [periplasm] + Phosphate [cytosol]
   Genes: k141_165_27 or k141_17_4 or k141_43_48

137. L-phenylalanine reversible transport via proton symport (periplasm)
   H+ [periplasm] + L-Phenylalanine [periplasm] -> H+ [cytosol] + L-Phenylalanine [cytosol]
   Genes: k141_117_47 or k141_177_16 or k141_30_3

138. L-proline transport via ABC system (periplasm)
   ATP [cytosol] + H2O [cytosol] + L-Proline [periplasm] -> ADP [cytosol] + H+ [cytosol] + Phosphate [cytosol] + L-Proline [cytosol]
   Genes: k141_140_76 or (k141_140_76 and k141_140_77) or (k141_55_35 and k141_85_16) or (k141_98_3 and k141_98_4) or (k141_56_4 and k141_56_5 and k141_56_6 and k141_56_7)

139. L-proline reversible transport via proton symport (periplasm)
   H+ [periplasm] + L-Proline [periplasm] -> H+ [cytosol] + L-Proline [cytosol]
   Genes: k141_117_47 or k141_177_16 or k141_23_8

140. Putrescine transport via ABC system (periplasm), EC 3.6.3.31
   ATP [cytosol] + H2O [cytosol] + Putrescine [periplasm] -> ADP [cytosol] + H+ [cytosol] + Phosphate [cytosol] + Putrescine [cytosol]
   Genes: k141_113_26 or k141_113_29 or k141_17_1 or (k141_113_26 and k141_113_29) or (k141_113_29 and k141_142_30) or (k141_113_29 and k141_95_6) or (k141_113_26 and k141_113_28 and k141_113_29)

141. Putrescine transport in via proton symport
   H+ [periplasm] + Putrescine [periplasm] -> H+ [cytosol] + Putrescine [cytosol]
   Genes: k141_165_8

142. D-ribose transport via ABC system (periplasm), EC 3.6.3.17
   ATP [cytosol] + H2O [cytosol] + D-Ribose [periplasm] -> ADP [cytosol] + H+ [cytosol] + Phosphate [cytosol] + D-Ribose [cytosol]
   Genes: k141_172_19 or (k141_165_32 and k141_172_19) or (k141_145_6 and k141_165_32 and k141_172_19) or (k141_113_3 and k141_165_32 and k141_172_19 and k141_56_5)

143. Salmochelin S4 transport via ABC system periplasm
   ATP [cytosol] + H2O [cytosol] + Salmochelin-S4 [cytosol] -> ADP [cytosol] + H+ [cytosol] + Phosphate [cytosol] + Salmochelin-S4 [periplasm]
   Genes: k141_43_47

144. L-serine via sodium symport (periplasm)
   Sodium [periplasm] + L-Serine [periplasm] -> Sodium [cytosol] + L-Serine [cytosol]
   Genes: k141_178_11

145. Sulfite transport via ABC system (periplasm)
   ATP [cytosol] + H2O [cytosol] + Sulfite [periplasm] -> ADP [cytosol] + H+ [cytosol] + Phosphate [cytosol] + Sulfite [cytosol]
   Genes: k141_137_3 or k141_35_55

146. Spermidine transport via ABC system (periplasm), EC 3.6.3.31
   ATP [cytosol] + H2O [cytosol] + Spermidine [periplasm] -> ADP [cytosol] + H+ [cytosol] + Phosphate [cytosol] + Spermidine [cytosol]
   Genes: k141_113_26 or k141_113_29 or k141_17_1 or (k141_113_26 and k141_113_29) or (k141_113_26 and k141_113_28 and k141_113_29)

147. Succinate transport via diffusion in (periplasm)
   Succinate [periplasm] <-> Succinate [cytosol]
   Genes: k141_137_17

148. Succinate transport via proton symport (2 H) (periplasm)
   2 H+ [periplasm] + Succinate [periplasm] -> 2 H+ [cytosol] + Succinate [cytosol]
   Genes: k141_56_35

149. Sucrose transport via PEP:Pyr  (periplasm)
   Phosphoenolpyruvate [cytosol] + Sucrose [periplasm] -> Pyruvate [cytosol] + Sucrose 6-phosphate [cytosol]
   Genes: k141_117_57 or (k141_55_53 and k141_55_54) or (k141_141_8 and k141_55_53 and k141_55_54) or (k141_141_8 and k141_43_54 and k141_55_53 and k141_55_54)

150. Thymidine transport in via proton symport (periplasm)
   H+ [periplasm] + Thymidine [periplasm] -> H+ [cytosol] + Thymidine [cytosol]
   Genes: k141_12_32

151. L-threonine transport via ABC system (periplasm)
   ATP [cytosol] + H2O [cytosol] + L-Threonine [periplasm] -> ADP [cytosol] + H+ [cytosol] + Phosphate [cytosol] + L-Threonine [cytosol]
   Genes: k141_56_4 and k141_56_5 and k141_56_6 and k141_56_7

152. L-threonine  via sodium symport (periplasm)
   Sodium [periplasm] + L-Threonine [periplasm] -> Sodium [cytosol] + L-Threonine [cytosol]
   Genes: k141_178_11

153. Trinitrotoluene transport via diffusion  periplasm to cytosol  irreversible
   2 4 6 Trinitrotoluene [periplasm] -> 2 4 6 Trinitrotoluene [cytosol]

154. Trehalose transport via PEP:Pyr PTS (periplasm), EC 2.7.1.69
   Phosphoenolpyruvate [cytosol] + Trehalose [periplasm] -> Pyruvate [cytosol] + Alpha,alpha'-Trehalose 6-phosphate [cytosol]
   Genes: (k141_55_53 and k141_55_54) or (k141_117_57 and k141_43_54 and k141_55_54) or (k141_117_57 and k141_55_53 and k141_55_54) or (k141_117_57 and k141_43_54 and k141_55_53 and k141_55_54)

155. L-tryptophan reversible transport via proton symport (periplasm)
   H+ [periplasm] + L-Tryptophan [periplasm] -> H+ [cytosol] + L-Tryptophan [cytosol]
   Genes: k141_117_47 or k141_177_16

156. Tetracycline transport
   H+ [periplasm] + Tetracycline [periplasm] -> H+ [cytosol] + Tetracycline [cytosol]

157. L-tyrosine reversible transport via proton symport (periplasm)
   H+ [periplasm] + L-Tyrosine [periplasm] -> H+ [cytosol] + L-Tyrosine [cytosol]
   Genes: k141_117_47 or k141_177_16 or k141_30_3

158. UHBZ1t LPAREN pp RPAREN
   4-Hydroxybenzoate [periplasm] + H+ [periplasm] -> 4-Hydroxybenzoate [cytosol] + H+ [cytosol]
   Genes: k141_58_5

159. Uric acid transporter
   H+ [periplasm] + Urate [periplasm] -> H+ [cytosol] + Urate [cytosol]
   Genes: k141_74_75

160. Uracil transport in via proton symport (periplasm)
   H+ [periplasm] + Uracil [periplasm] -> H+ [cytosol] + Uracil [cytosol]
   Genes: k141_70_12 or k141_74_75

161. Urea transport via facilitate diffusion (periplasm)
   Urea [periplasm] <-> Urea [cytosol]
   Genes: k141_98_76

162. Uridine transport in via proton symport (periplasm)
   H+ [periplasm] + Uridine [periplasm] -> H+ [cytosol] + Uridine [cytosol]
   Genes: k141_12_32

163. Xanthine transport in via proton symport (periplasm)
   H+ [periplasm] + Xanthine [periplasm] -> H+ [cytosol] + Xanthine [cytosol]
   Genes: k141_70_12 or k141_74_75

164. Xanthine reversible transport (periplasm)
   Xanthine [periplasm] <-> Xanthine [cytosol]

165. D-xylose transport via ABC system (periplasm)
   ATP [cytosol] + H2O [cytosol] + D-Xylose [periplasm] -> ADP [cytosol] + H+ [cytosol] + Phosphate [cytosol] + D-Xylose [cytosol]
   Genes: k141_172_19

166. L-arabinose transport via ABC system (periplasm), EC 3.6.3.17
   L-Arabinose [periplasm] + ATP [cytosol] + H2O [cytosol] -> ADP [cytosol] + L-Arabinose [cytosol] + H+ [cytosol] + Phosphate [cytosol]
   Genes: k141_172_19

167. L-arabinose transport via proton antiport (periplasm)
   L-Arabinose [cytosol] + H+ [periplasm] -> L-Arabinose [periplasm] + H+ [cytosol]
   Genes: k141_177_7 or k141_23_9

168. Choline transport via ABC system (periplasm)
   ATP [cytosol] + Choline [periplasm] + H2O [cytosol] -> ADP [cytosol] + Choline [cytosol] + H+ [cytosol] + Phosphate [cytosol]
   Genes: (k141_140_76 and k141_140_77) or (k141_75_111 and k141_98_4) or (k141_98_3 and k141_98_4) or (k141_75_111 and k141_98_3 and k141_98_4)

169. Choline transport via proton antiport (periplasm)
   Choline [cytosol] + H+ [periplasm] -> Choline [periplasm] + H+ [cytosol]
   Genes: k141_141_11

170. D-carnitine transport via ABC system (periplasm)
   ATP [cytosol] + D-Carnitine [periplasm] + H2O [cytosol] -> ADP [cytosol] + D-Carnitine [cytosol] + H+ [cytosol] + Phosphate [cytosol]
   Genes: k141_140_76 and k141_140_77

171. L-carnitine/D-carnitine antiporter (periplasm)
   D-Carnitine [cytosol] + L-Carnitine [periplasm] -> D-Carnitine [periplasm] + L-Carnitine [cytosol]

172. D-carnitine outward transport (H+ antiport)
   D-Carnitine [periplasm] + H+ [periplasm] -> D-Carnitine [cytosol] + H+ [cytosol]
   Genes: k141_23_8

173. Chromate transport via ABC system (periplasm)
   ATP [cytosol] + Chromate [periplasm] + H2O [cytosol] -> ADP [cytosol] + Chromate [cytosol] + H+ [cytosol] + Phosphate [cytosol]
   Genes: k141_137_3 or k141_35_55

174. Chromate transport out via proton antiport (cytoplasm to periplasm)
   Chromate [cytosol] + H+ [periplasm] -> Chromate [periplasm] + H+ [cytosol]

175. L-cysteine export via ABC system (cytoplasm to periplasm), EC 3.6.3.21
   ATP [cytosol] + L-Cysteine [cytosol] + H2O [cytosol] -> ADP [cytosol] + L-Cysteine [periplasm] + H+ [cytosol] + Phosphate [cytosol]
   Genes: k141_56_15 or k141_94_8 or (k141_165_27 and k141_94_8) or (k141_56_13 and k141_56_15) or (k141_56_13 and k141_94_8)

176. L-cysteine uptake via ABC system (periplasm), EC 3.6.3.21
   ATP [cytosol] + L-Cysteine [periplasm] + H2O [cytosol] -> ADP [cytosol] + L-Cysteine [cytosol] + H+ [cytosol] + Phosphate [cytosol]
   Genes: (k141_0_14 and k141_0_15 and k141_169_25) or (k141_0_14 and k141_169_25 and k141_85_16)

177. D-arabinose transport via proton symport (periplasm)
   D Arabinose [periplasm] + H+ [periplasm] -> D Arabinose [cytosol] + H+ [cytosol]

178. D-arabinose transport via proton antiport (periplasm)
   D Arabinose [cytosol] + H+ [periplasm] -> D Arabinose [periplasm] + H+ [cytosol]
   Genes: k141_23_9

179. Glycine betaine transport via ABC system (periplasm)
   ATP [cytosol] + Glycine betaine [periplasm] + H2O [cytosol] -> ADP [cytosol] + Glycine betaine [cytosol] + H+ [cytosol] + Phosphate [cytosol]
   Genes: (k141_140_76 and k141_140_77) or (k141_75_111 and k141_98_4) or (k141_98_3 and k141_98_4) or (k141_75_111 and k141_98_3 and k141_98_4)

180. Glycine betaine transport via proton antiport (periplasm)
   Glycine betaine [cytosol] + H+ [periplasm] -> Glycine betaine [periplasm] + H+ [cytosol]
   Genes: k141_141_11

181. Glycine betaine transport via proton symport (periplasm)
   Glycine betaine [periplasm] + H+ [periplasm] -> Glycine betaine [cytosol] + H+ [cytosol]
   Genes: k141_23_8

182. Glycine transport in via proton symport (periplasm)
   Glycine [periplasm] + H+ [periplasm] -> Glycine [cytosol] + H+ [cytosol]
   Genes: k141_117_47 or k141_177_16

183. Glycine transport via facillitated diffusion
   Glycine [cytosol] <-> Glycine [periplasm]
   Genes: k141_98_76

184. Glutathione export via ABC system (cytoplasm to periplasm)
   ATP [cytosol] + Reduced glutathione [cytosol] + H2O [cytosol] -> ADP [cytosol] + Reduced glutathione [periplasm] + H+ [cytosol] + Phosphate [cytosol]
   Genes: k141_43_48 or k141_56_15 or k141_94_8 or (k141_165_27 and k141_94_8) or (k141_56_13 and k141_56_15) or (k141_56_13 and k141_94_8)

185. Reduced glutathione via ABC system (periplasm)
   ATP [cytosol] + Reduced glutathione [periplasm] + H2O [cytosol] -> ADP [cytosol] + Reduced glutathione [cytosol] + H+ [cytosol] + Phosphate [cytosol]
   Genes: (k141_169_33 and k141_169_34 and k141_169_35) or (k141_142_42 and k141_142_43 and k141_169_31 and k141_169_34) or (k141_142_42 and k141_169_31 and k141_169_33 and k141_169_34) or (k141_142_43 and k141_169_31 and k141_169_34 and k141_169_35)

186. L-isoleucine transport via ABC system (periplasm)
   ATP [cytosol] + H2O [cytosol] + L-Isoleucine [periplasm] -> ADP [cytosol] + H+ [cytosol] + L-Isoleucine [cytosol] + Phosphate [cytosol]
   Genes: (k141_55_35 and k141_85_16) or (k141_56_5 and k141_56_6 and k141_56_7) or (k141_56_3 and k141_56_4 and k141_56_6 and k141_56_7) or (k141_56_4 and k141_56_5 and k141_56_6 and k141_56_7)

187. L-isoleucine transport out via proton antiport (periplasm)
   H+ [periplasm] + L-Isoleucine [cytosol] -> H+ [cytosol] + L-Isoleucine [periplasm]
   Genes: k141_169_46

188. L-isoleucine reversible transport via proton symport (periplasm)
   H+ [periplasm] + L-Isoleucine [periplasm] -> H+ [cytosol] + L-Isoleucine [cytosol]
   Genes: k141_117_49

189. L-leucine transport via ABC system (periplasm)
   ATP [cytosol] + H2O [cytosol] + L-Leucine [periplasm] -> ADP [cytosol] + H+ [cytosol] + L-Leucine [cytosol] + Phosphate [cytosol]
   Genes: (k141_55_35 and k141_85_16) or (k141_56_5 and k141_56_6 and k141_56_7) or (k141_56_3 and k141_56_4 and k141_56_6 and k141_56_7) or (k141_56_4 and k141_56_5 and k141_56_6 and k141_56_7) or (k141_56_3 and k141_56_4 and k141_56_5 and k141_56_6 and k141_56_7)

190. L-leucine transport out via proton antiport (periplasm)
   H+ [periplasm] + L-Leucine [cytosol] -> H+ [cytosol] + L-Leucine [periplasm]
   Genes: k141_169_46

191. L-leucine reversible transport via proton symport (periplasm)
   H+ [periplasm] + L-Leucine [periplasm] -> H+ [cytosol] + L-Leucine [cytosol]
   Genes: k141_117_49

192. Melibiose transport in via symport (periplasm)
   H+ [periplasm] + Melibiose [periplasm] -> H+ [cytosol] + Melibiose [cytosol]
   Genes: k141_140_20 or k141_140_24

193. Melibiose transport in via antiport (periplasm)
   H+ [periplasm] + Melibiose [cytosol] -> H+ [cytosol] + Melibiose [periplasm]
   Genes: k141_177_7 or k141_23_9

194. L-methionine transport via ABC system (periplasm)
   ATP [cytosol] + H2O [cytosol] + L-Methionine [periplasm] -> ADP [cytosol] + H+ [cytosol] + L-Methionine [cytosol] + Phosphate [cytosol]
   Genes: (k141_23_41 and k141_23_42) or (k141_55_35 and k141_85_16) or (k141_165_73 and k141_165_74 and k141_165_75) or (k141_165_73 and k141_23_42 and k141_23_43) or (k141_165_74 and k141_165_75 and k141_23_41) or (k141_23_41 and k141_23_42 and k141_23_43)

195. L-methionine tranport out via proton antiport (periplasm)
   H+ [periplasm] + L-Methionine [cytosol] -> H+ [cytosol] + L-Methionine [periplasm]
   Genes: k141_169_46

196. L-valine transport via ABC system (periplasm)
   ATP [cytosol] + H2O [cytosol] + L-Valine [periplasm] -> ADP [cytosol] + H+ [cytosol] + Phosphate [cytosol] + L-Valine [cytosol]
   Genes: (k141_55_35 and k141_85_16) or (k141_56_5 and k141_56_6 and k141_56_7) or (k141_56_3 and k141_56_4 and k141_56_6 and k141_56_7) or (k141_56_4 and k141_56_5 and k141_56_6 and k141_56_7)

197. L-valine transport out via proton antiport (periplasm)
   H+ [periplasm] + L-Valine [cytosol] -> H+ [cytosol] + L-Valine [periplasm]
   Genes: k141_169_46

198. L-valine reversible transport via proton symport (periplasm)
   H+ [periplasm] + L-Valine [periplasm] -> H+ [cytosol] + L-Valine [cytosol]
   Genes: k141_117_49

Subsystem: Transport, Inner Membrane